One subsystem of AGORA2 Escherichia coli MS 69 1, a genome-scale metabolic model of Escherichia coli MS 69 1, version 2.01: 6 reactions and 18 genes.

1. Retinol Dehydrogenase (All-Trans), EC 1.1.1.1, 1.1.1.105
   NAD+ + All-trans-Retinol <-> H+ + NADH + All-trans-Retinal  (cytosol)
   Genes: WP_001058802.1 or HMPREF9534_RS17985 or WP_032157698.1 or WP_000645196.1 or WP_000234745.1 or HMPREF9534_RS07400 or WP_001288714.1 or HMPREF9534_RS05570 or WP_001445808.1 or WP_000737339.1 or HMPREF9534_RS05000 or HMPREF9534_RS10675 or HMPREF9534_RS09275

2. Retinal Dehydrogenase, EC 1.2.1.36
   H2O + NAD+ + All-trans-Retinal -> 2 H+ + NADH + all-trans-retinoate  (cytosol)
   Genes: HMPREF9534_RS22190

3. Retinol Isomerase (11-Cis), EC 5.2.1.7
   All-trans-Retinol <-> 11-cis-retinol  (cytosol)
   Genes: WP_001216329.1

4. Long-Chain-Alcohol O-Fatty-Acyltransferase, EC 2.3.1.75, 2.3.1.76, 2.3.1.135
   Palmitoyl-CoA (n-C16:0CoA) + 11-cis-retinol <-> 11-Cis-Retinyl-Palmitate + CoA  (cytosol)
   Genes: WP_000086716.1 or WP_000582995.1 or HMPREF9534_RS07840

5. Acyl-CoA:retinol O-acyltransferase
   Acyl coenzyme A + All-trans-Retinol <-> Retinyl Ester + CoA + H+  (cytosol)
   Genes: WP_000582995.1 or HMPREF9534_RS07840 or WP_000086716.1

6. retinal:NAD+ oxidoreductase
   9-cis-Retinal + H2O + NAD+ <-> 9-cis-retinoate + 2 H+ + NADH  (cytosol)
   Genes: HMPREF9534_RS22190

Genes: WP_000086716.1, WP_000582995.1, HMPREF9534_RS07840, HMPREF9534_RS22190, WP_001058802.1, HMPREF9534_RS17985, WP_032157698.1, WP_000645196.1, WP_000234745.1, HMPREF9534_RS07400, WP_001288714.1, HMPREF9534_RS05570, WP_001445808.1, WP_000737339.1, HMPREF9534_RS05000, HMPREF9534_RS10675, HMPREF9534_RS09275, WP_001216329.1

Subsystem: Vitamin A metabolism